Vitamin B2 metabolism in Enterococcus caccae ATCC BAA-1240
Subsystem of AGORA 1.03 Enterococcus caccae ATCC BAA-1240, a genome-scale metabolic model of Enterococcus caccae ATCC BAA-1240. It holds 7 reactions and 8 genes.

1. Ferroxidase (FERO), EC 1.16.3.1
   4 Fe2+ + 4 proton + O2 => 4 Fe3+ + 2 Water  (cytosol)
   Genes: g.30368.CDS.2169

2. flavin reductase (NAD) (FLVRx), EC 1.5.1.36, 1.5.1.41
   proton + Nicotinamide adenine dinucleotide - reduced + Riboflavin => Nicotinamide adenine dinucleotide + Reduced riboflavin  (cytosol)
   Genes: g.30368.CDS.1464

3. GTP diphosphokinase (GTPDPK), EC 2.7.6.5
   ATP + GTP => AMP + Guanosine 3-diphosphate 5-triphosphate + proton  (cytosol)
   Genes: g.30368.CDS.1250 or g.30368.CDS.527

4. 5-Nucleotidase (dTMP) (NTD5_a), EC 3.1.3.35, 3.1.3.5, 3.1.3.89
   Water + NMN => hydrogenphosphate + N-Ribosylnicotinamide  (cytosol)
   Genes: g.30368.CDS.864 or g.30368.CDS.2665

5. Riboflavin Kinase (RBFK), EC 2.7.1.26
   ATP + Riboflavin => ADP + FMN + proton  (cytosol)
   Genes: 1158612.3.peg.1750

6. FMN Adenylyltransferase (FMNAT), EC 2.7.7.2
   ATP + FMN + proton => Flavin adenine dinucleotide oxidized + Diphosphate  (cytosol)
   Genes: 1158612.3.peg.1750

7. FMN reductase (FMNRx), EC 1.5.1.-, 1.5.1.36, 1.5.1.39
   FMN + proton + Nicotinamide adenine dinucleotide - reduced => Reduced FMN + Nicotinamide adenine dinucleotide  (cytosol)
   Genes: g.30368.CDS.2230

Genes: g.30368.CDS.2169, g.30368.CDS.1464, 1158612.3.peg.1750, g.30368.CDS.2230, g.30368.CDS.1250, g.30368.CDS.527, g.30368.CDS.864, g.30368.CDS.2665